Alanine, aspartate and glutamate metabolism in Homo sapiens
Subsystem of blankName (saracardoso/Metabolic_Models), a genome-scale metabolic model of Homo sapiens. It holds 37 reactions and 37 genes.

- 1-pyrroline-5-carboxylate + 2 H2O + NAD+ → glutamate + H+ + NADH in the mitochondria. MAR03822 (EC 1.5.1.12), encoded by ALDH4A1. KEGG R00707; MetaNetX MNXR102301. Closed in the default model.
- AKG + 2 H+ + NADH + NH3 ⇌ glutamate + H2O + NAD+ in the mitochondria. MAR03802 (EC 1.4.1.3), encoded by GLUD1 or GLUD2. PMID 11254391, 3377777. KEGG R00243; MetaNetX MNXR100085.
- AKG + aspartate ⇌ glutamate + OAA in the mitochondria. MAR03827 (EC 2.6.1.1), encoded by GOT2. PMID 3207426, 7499788, 7719646. KEGG R00355; MetaNetX MNXR96079.
- AKG + alanine ⇌ glutamate + pyruvate in the mitochondria. MAR04109 (EC 2.6.1.2), encoded by GPT2. PMID 15663181, 2088925, 454616. Rhea 19456, 19453; KEGG R00258; MetaNetX MNXR95698.
- 4-aminobutyrate + AKG ⇌ glutamate + succinate semialdehyde in the mitochondria. MAR04693 (EC 2.6.1.19), encoded by ABAT. KEGG R01648; MetaNetX MNXR95186.
- H2O + NADP+ + succinate semialdehyde → 2 H+ + NADPH + succinate in the mitochondria. MAR04287 (EC 1.2.1.16), encoded by LDHA. PMID 4066712, 7814412. Rhea 13214, 13213; KEGG R00714; MetaNetX MNXR104541.
- H2O + NAD+ + succinate semialdehyde → 2 H+ + NADH + succinate in the mitochondria. MAR04285 (EC 1.2.1.24, 1.2.1.16), encoded by ALDH5A1 or KIAA0319. PMID 3190233, 656447, 7616245, 7814412. Rhea 13218, 13217; KEGG R00713; MetaNetX MNXR104540. Closed in the default model.
- H+ + NADH + succinate semialdehyde → NAD+ + 4-Hydroxy-Butyrate in the mitochondria. Formation of 4-Hydroxy-Butyrate (EC 2.3.1.9), no gene assigned. PMID 9553943, 3126356.
- glutamine + pyruvate → 2-oxoglutaramate + alanine in the mitochondria. MAR04197 (EC 2.6.1.15, 2.6.1.63), encoded by AADAT or KYAT3. PMID 12850267, 1296212, 3003500, 4762917, 4797019, 4822504, 5059882. KEGG R00576; MetaNetX MNXR105309.
- 2-oxoglutaramate + H2O → AKG + H+ + NH3 in the mitochondria. MAR04115 (EC 3.5.1.3), encoded by NIT2. PMID 3003502, 319948, 4436326, 5114531, 894284. KEGG R00269; MetaNetX MNXR105306.
- AKG + 2 H+ + NADPH + NH3 → glutamate + H2O + NADP+ in the mitochondria. MAR03804 (EC 1.4.1.3), encoded by GLUD1 or GLUD2. PMID 11254391, 3377777. KEGG R00248; MetaNetX MNXR100086. Closed in the default model.
- 3-sulfinoalanine + AKG + H+ → 3-sulfinylpyruvic acid + glutamate in the mitochondria. MAR03865 (EC 2.6.1.1, 2.6.1.7), encoded by GOT2. KEGG R02619.
- AKG + tyrosine → 4-hydroxyphenylpyruvate + glutamate in the mitochondria. MAR06780 (EC 2.6.1.5, 2.6.1.57, 2.6.1.1), encoded by GOT2 or TAT. KEGG R00734.
- asparagine + H2O → aspartate + H+ + NH3 in the mitochondria. MAR03862 (EC 3.4.19.5), encoded by ASRGL1 or ASPG. KEGG R00485; MetaNetX MNXR96056. Closed in the default model.
- acetyl-CoA + aspartate → CoA + H+ + N-acetyl-L-aspartate in the mitochondria. MAR08626, encoded by ASPNAT. KEGG R00487; MetaNetX MNXR96087. Closed in the default model.
- GSSG + H+ + NADPH → 2 GSH + NADP+ in the mitochondria. MAR03870 (EC 1.8.1.7), encoded by GSR. PMID 10708558, 10781871, 1154381, 12821209, 237922, 3003504, 31912, 4380255, 6170346, 8981046, 9621574. Rhea 11742, 11740; KEGG R00115; MetaNetX MNXR100098.
- 2 ATP + CO2 + H2O + NH3 → 2 ADP + carbamoyl-phosphate + 2 H+ + Pi in the mitochondria. MAR03873 (EC 6.3.4.16), encoded by CPS1. PMID 15897806, 175068, 2893372, 3886433, 4347313, 7248316. KEGG R00149; MetaNetX MNXR96884. Closed in the default model.
- 2 ATP + HCO3- + NH3 → 2 ADP + carbamoyl-phosphate + H+ + Pi in the mitochondria. MAR08654 (EC 6.3.4.16), encoded by CPS1. MetaNetX MNXR96487. Closed in the default model.
- glutamine + H2O → glutamate + H+ + NH3 in the mitochondria. MAR03892 (EC 3.5.1.2, 3.5.1.38), encoded by GLS. PMID 11015561, 11130979, 17267261, 6704422. Rhea 15890, 15889; KEGG R00256; MetaNetX MNXR100030.
- GSSG + H+ + NADPH → 2 GSH + NADP+ in the cytosol. MAR04118 (EC 1.8.1.7), encoded by GSR. PMID 10708558, 10781871, 1154381, 12821209, 237922, 3003504, 31912, 4380255, 6170346, 8981046, 9621574. Rhea 11742, 11740; KEGG R00115; MetaNetX MNXR100098. Closed in the default model.
- H2O + N-acetyl-L-asparagine → acetate + asparagine in the cytosol. MAR06969 (EC 3.5.1.15), encoded by ASPA or ACY3. PMID 10837925, 8252036. MetaNetX MNXR103711. Closed in the default model.
- asparagine + H2O → aspartate + H+ + NH3 in the cytosol. MAR04172 (EC 3.5.1.1, 3.5.1.38), encoded by ASRGL1 or ASPG. PMID 4311065, 4894450. KEGG R00485; MetaNetX MNXR96056. Closed in the default model.
- aspartate + ATP + citrulline → AMP + argininosuccinate + H+ + PPi in the cytosol. MAR03811 (EC 6.3.4.5), encoded by ASS1. PMID 12055339, 518841, 6194510, 650761, 652976, 7776957. KEGG R01954; MetaNetX MNXR95949. Closed in the default model.
- arginine + fumarate ⇌ argininosuccinate in the cytosol. MAR03813 (EC 4.3.2.1), encoded by ASL or CRCP. PMID 11092456, 12055339. KEGG R01086; MetaNetX MNXR95948.
- AKG + aspartate ⇌ glutamate + OAA in the cytosol. MAR03829 (EC 2.6.1.1), encoded by GOT1 or GOT1L1. PMID 3207426, 7499788, 7719646. KEGG R00355; MetaNetX MNXR96079.
- ATP + glutamate + NH3 → ADP + glutamine + Pi in the cytosol. MAR03890 (EC 6.3.1.2), encoded by GLUL or LGSN. PMID 11080211, 1356223, 14583610, 16213501, 7595668, 8838581, 9053810. KEGG R00253; MetaNetX MNXR100024.
- glutamine + H2O → glutamate + H+ + NH3 in the cytosol. MAR09802 (EC 3.5.1.2, 3.5.1.38), encoded by GLS2. PMID 11015561, 11130979, 17267261, 6704422. Rhea 15890, 15889; KEGG R00256; MetaNetX MNXR100030. Closed in the default model.
- glutamate + H+ → 4-aminobutyrate + CO2 in the cytosol. MAR04690 (EC 4.1.1.15), encoded by GAD1 or GAD2. KEGG R00261; MetaNetX MNXR95942. Closed in the default model.
- (S)-2-aminobutanoate + AKG ⇌ 2-oxobutyrate + glutamate in the cytosol. MAR06970 (EC 2.6.1.2), encoded by GPT. PMID 6820415. MetaNetX MNXR103594.
- aspartate + ATP + glutamine + H2O → AMP + asparagine + glutamate + H+ + PPi in the cytosol. MAR03903 (EC 6.3.5.4), encoded by ASNS. PMID 4216348. KEGG R00578; MetaNetX MNXR96059.
- glutamine + pyruvate → 2-oxoglutaramate + alanine in the cytosol. MAR04196 (EC 2.6.1.15, 2.6.1.63), encoded by KYAT1. PMID 12850267, 1296212, 3003500, 4762917, 4797019, 4822504, 5059882. KEGG R00576; MetaNetX MNXR105309.
- 2-oxoglutaramate + H2O → AKG + H+ + NH3 in the cytosol. MAR04114 (EC 3.5.1.3), encoded by NIT2. PMID 3003502, 319948, 4436326, 5114531, 894284. KEGG R00269; MetaNetX MNXR105306.
- AKG + alanine → glutamate + pyruvate in the cytosol. MAR03899 (EC 2.6.1.2), encoded by GPT. PMID 15663181, 2088925, 454616. Rhea 19456, 19453; KEGG R00258; MetaNetX MNXR95698. Closed in the default model.
- D-alanine ⇌ alanine in the cytosol. MAR07642, encoded by PLPBP. KEGG R00401; MetaNetX MNXR95693.
- aspartate → fumarate + H+ + NH3 in the cytosol. MAR03831 (EC 4.3.1.1), encoded by FH. KEGG R00490.
- D-aspartate + H2O + O2 → H+ + H2O2 + NH3 + OAA in the peroxisome. MAR07641 (EC 1.4.3.1), encoded by DDO. Rhea 12513, 12512; KEGG R00359; MetaNetX MNXR97153.
- H2O + N-acetyl-L-aspartate → acetate + aspartate in the cytosol. MAR08628 (EC 3.5.1.15), encoded by ASPA or ACY3. KEGG R00488; MetaNetX MNXR101806. Closed in the default model.

Genes: GLUD1, GLUD2, ASS1, ASL, CRCP, ALDH4A1, GOT2, GOT1, GOT1L1, FH, ASRGL1, ASPG, GSR, CPS1, GLUL, LGSN, GLS, GLS2, GPT, ASNS, GPT2, NIT2, KYAT1, AADAT, KYAT3, LDHA, GAD1, GAD2, ABAT, TAT, ASPA, ACY3, DDO, PLPBP, ASPNAT, ALDH5A1, KIAA0319